De Novo Triacylglycerol Biosynthesis TG(20:0/13:0/i-12:0) (SMP0033639, PW034541)

Organism: Homo sapiens
Category: Metabolic

Summary:
A triglyceride (TG, triacylglycerol, TAG, or triacylglyceride) is an ester derived from glycerol and three fatty acids. Triglycerides are the main constituents of body fat in humans and other animals, as well as vegetable fat. They are also present in the blood to enable the bidirectional transference of adipose fat and blood glucose from the liver, and are a major component of human skin oils. (Wikipedia) De novo biosynthesis of triglycerides is also known as the phosphatidic acid pathway, and it is mainly associated with the liver and adipose tissue. All membrane-localized enzymes are coloured dark green in the image. First, dihydroxyacetone phosphate (or glycerone phosphate) from glycolysis is used by the cytosolic enzyme glycerol-3-phosphate dehydrogenase [NAD(+)] to synthesize sn-glycerol 3-phosphate. Second, the mitochondrial outer membrane enzyme glycerol-3-phosphate acyltransferase esterifies an acyl-group to the sn-1 position of sn-glycerol 3-phosphate to form 1-acyl-sn-glycerol 3-phosphate (lysophosphatidic acid or LPA). The next three steps are localized to the endoplasmic reticulum membrane. The enzyme 1-acyl-sn-glycerol-3-phosphate acyltransferase converts LPA into phosphatidic acid (1,2-diacyl-sn-glycerol 3-phosphate) by esterifying an acyl-group to the sn-2 position of the glycerol backbone. Next, magnesium-dependent phosphatidate phosphatase catalyzes the conversion of phosphatidic acid into diacylglycerol. Last, the enzyme diacylglycerol O-acyltransferase synthesizes triacylglycerol from diacylglycerol and a fatty acyl-CoA.

Reactions:
1. NADH + Dihydroxyacetone phosphate + Hydrogen Ion => NAD + Glycerol 3-phosphate; catalysed by Glycerol-3-phosphate dehydrogenase [NAD(+)], cytoplasmic (GPD1)
2. Eicosanoyl-CoA + Glycerol 3-phosphate => Coenzyme A + LPA(20:0/0:0); catalysed by Glycerol-3-phosphate acyltransferase 1, mitochondrial (GPAM)
3. LPA(20:0/0:0) + Tridecanoyl-CoA => Coenzyme A + PA(20:0/13:0); catalysed by 1-acyl-sn-glycerol-3-phosphate acyltransferase alpha (AGPAT1)
4. Water + PA(20:0/13:0) => Phosphate + DG(20:0/13:0/0:0); catalysed by Phosphatidate phosphatase LPIN1 (LPIN1)
5. Isododecanoyl-CoA + DG(20:0/13:0/0:0) => TG(20:0/13:0/i-12:0) + Coenzyme A; catalysed by Diacylglycerol O-acyltransferase 1 (DGAT1)

Linked pathways:
Glycolysis via Dihydroxyacetone phosphate

Proteins:
Glycerol-3-phosphate acyltransferase 1, mitochondrial (GPAM, Q9HCL2); Glycerol-3-phosphate dehydrogenase [NAD(+)], cytoplasmic (GPD1, P21695); 1-acyl-sn-glycerol-3-phosphate acyltransferase alpha (AGPAT1, Q99943); Diacylglycerol O-acyltransferase 1 (DGAT1, O75907); Phosphatidate phosphatase LPIN1 (LPIN1, Q14693)

Metabolites:
Coenzyme A; DG(20:0/13:0/0:0); Dihydroxyacetone phosphate; Eicosanoyl-CoA; Glycerol 3-phosphate; Hydrogen Ion; Isododecanoyl-CoA; LPA(20:0/0:0); NAD; NADH; PA(20:0/13:0); Phosphate; TG(20:0/13:0/i-12:0); Tridecanoyl-CoA; Water

References:
PMID 18238778, PMID 21873652, PMID 16214399, PMID 8944226, PMID 24549054, PMID 7772607, PMID 14702039, PMID 17974005